cvulgaris_SEED_model (BioSystemsUM/merlinv4_paper): 2-oxoisovalerate decarboxylation to isobutanoyl-CoA
Organism: an organism or community that the file does not name
4 reactions and 6 genes.
The model file names no subsystems; reactions are grouped by the subsystem or pathway that their identifiers have in BiGG, VMH, KEGG or MetaCyc, so a group may be only a fragment of its pathway.

1. 2-keto-isovalerate dehydrogenase (lipoamide), EC 1.2.4.4
   CO2 + BCAA-dehydrogenase-2MP-DH-lipoyl → H+ + 3-Methyl-2-oxobutanoate + BCAA-dehydrogenase-lipoyl  (stroma_0)
   Genes: genemark_Scaffold_179-abinit-gene-0.24-mRNA-1 or maker_Scaffold_325-snap-gene-0.221-mRNA-1

2. 2-keto-isovalerate dehydrogenase (lipoamide), EC 1.2.4.4
   CO2 + BCAA-dehydrogenase-2MP-DH-lipoyl → H+ + 3-Methyl-2-oxobutanoate + BCAA-dehydrogenase-lipoyl  (mitochondria_0)
   Genes: (maker_Scaffold_325-snap-gene-0.221-mRNA-1 or genemark_Scaffold_179-abinit-gene-0.24-mRNA-1) or maker_Scaffold_814-augustus-gene-0.25-mRNA-1

3. RXN-7719, EC 1.8.1.4
   NAD + BCAA-dehydrogenase-DH-lipoyl ⇌ NADH + H+ + BCAA-dehydrogenase-lipoyl  (mitochondria_0)
   Genes: genemark_Scaffold_704-abinit-gene-0.22-mRNA-1 or maker_Scaffold_1889-snap-gene-0.22-mRNA-1

4. dihydrolipoyl transacylase m0, EC 2.3.1.168
   CoA + BCAA-dehydrogenase-2MP-DH-lipoyl → Isobutyryl-CoA + BCAA-dehydrogenase-DH-lipoyl  (mitochondria_0)
   Genes: maker_Scaffold_635-augustus-gene-0.162-mRNA-1